alpha-Linolenic acid metabolism - Brachybacterium sp. GU-2
KEGG pathway brac00592
Organism: Brachybacterium sp. GU-2 (Prokaryotes > Bacteria > Actinomycetota > Brachybacterium)
Derived from the reference map by orthology, which does not show that the pathway is active here.
Class: Metabolism > Lipid metabolism

Reactions:
OPC8-CoA => trans-2-Enoyl-OPC8-CoA. OPC8-CoA + FAD <=> trans-2-Enoyl-OPC8-CoA + FADH2 (R07888, EC 1.3.3.6). Catalysed by acyl-CoA oxidase: RBL05_10465.
OPC6-CoA => trans-2-Enoyl-OPC6-CoA. OPC6-CoA + FAD <=> trans-2-Enoyl-OPC6-CoA + FADH2 (R07892, EC 1.3.3.6). Catalysed by acyl-CoA oxidase: RBL05_10465.
OPC4-CoA => trans-2-Enoyl-OPC4-CoA. OPC4-CoA + FAD <=> trans-2-Enoyl-OPC4-CoA + FADH2 (R07896, EC 1.3.3.6). Catalysed by acyl-CoA oxidase: RBL05_10465.
